Folate Biosynthesis in an organism or community that the file does not name
Subsystem of Model Exported from COBRA Toolbox (faepimnipa/GEMs_bacteria), a genome-scale metabolic model of an organism or community that the file does not name. It holds 22 reactions and 22 genes.

reaction | equation | compartment | EC | gene rule | PMID
r_0027 | H2O + GTP → H+ + Formate + 2-Amino-4-hydroxy-6-(erythro-1,2,3-trihydroxypropyl)dihydropteridine triphosphate | cytosol | 3.5.4.16 | COBRAProtein387 [AB395_RS11715] | -
r_0116 | 3 H2O + 2-Amino-4-hydroxy-6-(erythro-1,2,3-trihydroxypropyl)dihydropteridine triphosphate → 3 H+ + 3 orthophosphate + Dihydroneopterin | cytosol | 3.1.3.1 | COBRAProtein753 [AB395_RS17180] | -
r_0127 | Dihydroneopterin → 6-hydroxymethyl dihydropterin + Glycolaldehyde | cytosol | 4.1.2.25 | COBRAProtein325 [AB395_RS08175] | -
r_0045 | ATP + 6-hydroxymethyl dihydropterin ⇌ AMP + 6-hydroxymethyl-dihydropterin pyrophosphate | cytosol | 2.7.6.3 | COBRAProtein324 [AB395_RS08170] | -
r_0165 | 6-hydroxymethyl-dihydropterin pyrophosphate + 4-Aminobenzoate → pyrophosphate + Dihydropteroate | cytosol | 2.5.1.15 | COBRAProtein326 [AB395_RS08180] | -
r_0409 | ATP + L-Glutamate + Dihydropteroate → H+ + orthophosphate + ADP + 7,8-Dihydrofolate | cytosol | 6.3.2.12 | COBRAProtein891 [AB395_RS18110] | -
r_0161 | H+ + Nicotinamide adenine dinucleotide phosphate - reduced + 7,8-Dihydrofolate ⇌ Nicotinamide adenine dinucleotide phosphate + 5,6,7,8-Tetrahydrofolate | cytosol | 1.5.1.3 | COBRAProtein769 [AB395_RS09230] or COBRAProtein770 [AB395_RS13680] or COBRAProtein771 [AB395_RS10090] or COBRAProtein772 [AB395_RS13870] or COBRAProtein773 [AB395_RS01230] | -
r_0674 | 2 Nicotinamide adenine dinucleotide + 5,6,7,8-Tetrahydrofolate ⇌ 2 H+ + 2 Nicotinamide adenine dinucleotide - reduced + Folate | cytosol | 1.5.1.3 | COBRAProtein769 [AB395_RS09230] or COBRAProtein770 [AB395_RS13680] or COBRAProtein771 [AB395_RS10090] or COBRAProtein772 [AB395_RS13870] or COBRAProtein773 [AB395_RS01230] | -
r_0673 | Nicotinamide adenine dinucleotide phosphate + 7,8-Dihydrofolate ⇌ H+ + Nicotinamide adenine dinucleotide phosphate - reduced + Folate | cytosol | 1.5.1.3 | COBRAProtein769 [AB395_RS09230] or COBRAProtein770 [AB395_RS13680] or COBRAProtein771 [AB395_RS10090] or COBRAProtein772 [AB395_RS13870] or COBRAProtein773 [AB395_RS01230] | -
r_0672 | 6-hydroxymethyl dihydropterin + 4-Aminobenzoate → H2O + Dihydropteroate | cytosol | 2.5.1.15 | COBRAProtein326 [AB395_RS08180] | -
r_0671 | orthophosphate + Dihydroneopterin → H2O + Dihydroneopterin phosphate | cytosol | 3.6.1.- | COBRAProtein515 [AB395_RS16785] or COBRAProtein516 [AB395_RS17110] or COBRAProtein517 [AB395_RS21070] | -
r_0665 | H2O + 2-Amino-4-hydroxy-6-(erythro-1,2,3-trihydroxypropyl)dihydropteridine triphosphate → triphosphate + Acetaldehyde + 6-Carboxy-5,6,7,8-tetrahydropterin | cytosol | 4.1.2.50 | COBRAProtein669 [AB395_RS23155] | -
r_0666 | 6-Carboxy-5,6,7,8-tetrahydropterin → Ammonia + 7-Carboxy-7-carbaguanine | cytosol | 4.3.99.3 | COBRAProtein670 [AB395_RS23160] | -
r_0667 | ATP + Ammonia + 7-Carboxy-7-carbaguanine → H2O + orthophosphate + ADP + 7-Cyano-7-carbaguanine | cytosol | 6.3.4.20 | COBRAProtein668 [AB395_RS23150] | -
r_0668 | 2 H+ + 2 Nicotinamide adenine dinucleotide phosphate - reduced + 7-Cyano-7-carbaguanine → 2 Nicotinamide adenine dinucleotide phosphate + 7-Aminomethyl-7-carbaguanine | cytosol | 1.7.1.13 | COBRAProtein383 [AB395_RS11610] | -
r_0661 | H2O + GTP → Formamidopyrimidine nucleoside triphosphate | cytosol | 3.5.4.16 | COBRAProtein238 [AB395_RS05675] | -
r_0662 | H2O + Formamidopyrimidine nucleoside triphosphate → Formate + 2,5-Diaminopyrimidine nucleoside triphosphate | cytosol | 3.5.4.16 | COBRAProtein238 [AB395_RS05675] | -
r_0663 | 2,5-Diaminopyrimidine nucleoside triphosphate → 2,5-Diamino-6-(5'-triphosphoryl-3',4'-trihydroxy-2'-oxopentyl)-amino-4-oxopyrimidine | cytosol | 3.5.4.16 | COBRAProtein238 [AB395_RS05675] | -
r_0669 | GTP + S-Adenosyl-L-methionine + Reduced acceptor → L-Methionine + 5-Deoxyadenosine + Acceptor + (8S)-3',8-Cyclo-7,8-dihydroguanosine 5'-triphosphate | cytosol | 4.1.99.22 | COBRAProtein335 [AB395_RS08440] | -
r_0670 | H2O + (8S)-3',8-Cyclo-7,8-dihydroguanosine 5'-triphosphate → pyrophosphate + Cyclic pyranopterin monophosphate | cytosol | 4.6.1.17 | COBRAProtein282 [AB395_RS06920] | -
r_0675 | L-Glutamine + chorismate ⇌ L-Glutamate + 4-Amino-4-deoxychorismate | cytosol | 2.6.1.85 | COBRAProtein469 [AB395_RS15250] | -
r_0911 | 4-Amino-4-deoxychorismate ⇌ Pyruvate + 4-Aminobenzoate | cytosol | 4.1.3.38 | - | -